# Cardiolipin Biosynthesis CL(i-14:0/16:0/18:2(9Z,11Z)/20:0) (PW321305)

Organism: Mus musculus
Category: Metabolic
Propagated by homology from PW237443

## Summary
Cardiolipin (CL) is an important component of the inner mitochondrial membrane where it constitutes about 20% of the total lipid composition. It is essential for the optimal function of numerous enzymes that are involved in mitochondrial energy metabolism (Wikipedia). Cardiolipin biosynthesis occurs mainly in the mitochondria, but there also exists an alternative synthesis route for CDP-diacylglycerol that takes place in the endoplasmic reticulum. This second route may supplement this pathway. All membrane-localized enzymes are coloured dark green in the image. First, dihydroxyacetone phosphate (or glycerone phosphate) from glycolysis is used by the cytosolic enzyme glycerol-3-phosphate dehydrogenase [NAD(+)] to synthesize sn-glycerol 3-phosphate. Second, the mitochondrial outer membrane enzyme glycerol-3-phosphate acyltransferase esterifies an acyl-group to the sn-1 position of sn-glycerol 3-phosphate to form 1-acyl-sn-glycerol 3-phosphate (lysophosphatidic acid or LPA). Third, the enzyme 1-acyl-sn-glycerol-3-phosphate acyltransferase converts LPA into phosphatidic acid (PA or 1,2-diacyl-sn-glycerol 3-phosphate) by esterifying an acyl-group to the sn-2 position of the glycerol backbone. PA is then transferred to the inner mitochondrial membrane to continue cardiolipin synthesis. Fourth, magnesium-dependent phosphatidate cytidylyltransferase catalyzes the conversion of PA into CDP-diacylglycerol. Fifth, CDP-diacylglycerol--glycerol-3-phosphate 3-phosphatidyltransferase synthesizes phosphatidylglycerophosphate (PGP). Sixth, phosphatidylglycerophosphatase and protein-tyrosine phosphatase dephosphorylates PGP to form phosphatidylglycerol (PG). Last, cardiolipin synthase catalyzes the synthesis of cardiolipin by transferring a phosphatidyl group from a second CDP-diacylglycerol to PG. It requires a divalent metal cation cofactor.

## Reactions among these elements
1. Dihydroxyacetone phosphate + NADH => Glycerol 3-phosphate + NAD; enzyme: Glycerol-3-phosphate dehydrogenase [NAD(+)], cytoplasmic (Gpd1)
2. Isotetradecanoyl-CoA + Glycerol 3-phosphate => Coenzyme A + LysoPA(i-14:0/0:0); enzyme: Glycerol-3-phosphate acyltransferase

## Proteins
Glycerol-3-phosphate dehydrogenase [NAD(+)], cytoplasmic (Gpd1, P13707); Glycerol-3-phosphate dehydrogenase [NAD(+)], cytoplasmic (Gpd1, Q5DTS5); 1-Acyl-sn-glycerol-3-phosphate acyltransferase epsilon (Agpat5, Q9D1E8); 1-acyl-sn-glycerol-3-phosphate acyltransferase epsilon (Agpat5, Q8CGN6); Phosphatidate cytidylyltransferase 2 (Cds2, Q99L43); Phosphatidate cytidylyltransferase 2 (Cds2, Q6NSU1); CDP-diacylglycerol--glycerol-3-phosphate 3-phosphatidyltransferase, mitochondrial (Pgs1, Q8BHF7); CDP-diacylglycerol--glycerol-3-phosphate 3-phosphatidyltransferase, mitochondrial (Pgs1, Q8R4R7); Phosphatidylglycerophosphatase and protein-tyrosine phosphatase 1 (Ptpmt1, Q66GT5); Phosphatidylglycerophosphatase and protein-tyrosine phosphatase 1 (Ptpmt1, Q9D622); Glycerol-3-phosphate acyltransferase; Cardiolipin synthase

## Genes in the diagram
Gpam, Crls1

## Metabolites
Coenzyme A; Cytidine monophosphate; Cytidine triphosphate; Dihydroxyacetone phosphate; Glycerol 3-phosphate; Hydrogen Ion; Isotetradecanoyl-CoA; LysoPA(i-14:0/0:0); NAD; NADH; PG(16:0/16:0); Phosphate; Pyrophosphate; Water